AGORA2 Campylobacter coli LMG 23342: Cholesterol metabolism
Organism: Campylobacter coli LMG 23342
4 reactions and 3 genes.

reaction | equation | compartment | EC | gene rule | PMID
DMATT: Dimethylallyltranstransferase | Dimethylallyl diphosphate + Isopentenyl diphosphate → Geranyl diphosphate + Diphosphate | cytosol | 2.5.1.1 | unknown genes and CCO78_RS02475 and unknown gene | -
GRTT: Geranyltranstransferase | Geranyl diphosphate + Isopentenyl diphosphate → Farnesyl diphosphate + Diphosphate | cytosol | 2.5.1.10 | unknown genes and CCO78_RS02475 and unknown gene) or CCO78_RS02475 | -
FT: Farnesyltranstransferase (Trans, Trans, Cis-Geranylgeranyl Diphosphate-Generating) | Farnesyl diphosphate + Isopentenyl diphosphate → Diphosphate + trans,trans,cis-Geranylgeranyl diphosphate | cytosol | 2.5.1.- | CCO78_RS01900 | -
SQLE: Squalene epoxidase (nad[c]) | H+ + NADH + O2 + squalene → (S)-2,3-epoxysqualene + H2O + NAD+ | cytosol | - | sodB [WP_002778576.1] | -

Genes: CCO78_RS02475, CCO78_RS01900, sodB